AzL1_transposed_filled_constrained (YahyaFarooqi/AntiGEM): Valine, leucine, and isoleucine metabolism
Organism: Bacillus subtilis subsp. subtilis str. 168
15 reactions and 14 genes.
The model file names no subsystems; reactions are grouped by the subsystem or pathway that their identifiers have in BiGG, VMH, KEGG or MetaCyc, so a group may be only a fragment of its pathway.

1. Acyl CoA dehydrogenase  isobutyryl CoA, EC 1.3.99.2
   2 Isobutyryl-CoA + O2 → 2 2-Methylprop-2-enoyl-CoA + 2 H2O  (cytosol)
   Genes: ydbM or ldeJ or fadE Closed in the default model.

2. Acetolactate synthase, EC 2.2.1.6
   H+ + 2 Pyruvate → (S)-2-Acetolactate + CO2  (cytosol)
   Genes: (ilvB and ilvH) or alsS

3. Ketol-acid reductoisomerase (2,3-dihydroxy-3-methylbutanoate), EC 1.1.1.86, 1.1.1.383
   (S)-2-Acetolactate + H+ + Nicotinamide adenine dinucleotide phosphate - reduced → (R)-2,3-Dihydroxy-3-methylbutanoate + Nicotinamide adenine dinucleotide phosphate  (cytosol)
   Genes: ilvC

4. Dihydroxy-acid dehydratase (2,3-dihydroxy-3-methylbutanoate), EC 4.2.1.9
   (R)-2,3-Dihydroxy-3-methylbutanoate → 3-Methyl-2-oxobutanoate + H2O  (cytosol)
   Genes: ilvD

5. 2-isopropylmalate synthase, EC 2.3.3.13
   3-Methyl-2-oxobutanoate + Acetyl-CoA + H2O → 3-Carboxy-3-hydroxy-4-methylpentanoate + Coenzyme A + H+  (cytosol)
   Genes: leuA

6. 2-isopropylmalate hydratase, EC 4.2.1.33
   3-Carboxy-3-hydroxy-4-methylpentanoate → 2-Isopropylmaleate + H2O  (cytosol)
   Genes: leuC and leuD

7. 3-isopropylmalate dehydratase, EC 4.2.1.33
   2-Isopropylmaleate + H2O → 3-Carboxy-2-hydroxy-4-methylpentanoate  (cytosol)
   Genes: leuC and leuD

8. 3-isopropylmalate dehydrogenase, EC 1.1.1.85
   3-Carboxy-2-hydroxy-4-methylpentanoate + Nicotinamide adenine dinucleotide → 3-Carboxy-4-methyl-2-oxopentanoate + H+ + Nicotinamide adenine dinucleotide - reduced  (cytosol)
   Genes: leuB

9. 2-Oxo-4-methyl-3-carboxypentanoate decarboxylation, EC 1.1.1.85
   3-Carboxy-4-methyl-2-oxopentanoate + H+ → 4-Methyl-2-oxopentanoate + CO2  (cytosol)

10. Leucine transaminase, EC 2.6.1.42, 2.6.1.6, 2.6.1.67
   4-Methyl-2-oxopentanoate + L-Glutamate → 2-Oxoglutarate + L-Leucine  (cytosol)
   Genes: ilvK or ilvE

11. Valine transaminase, EC 2.6.1.42, 2.6.1.6
   3-Methyl-2-oxobutanoate + L-Glutamate → 2-Oxoglutarate + L-Valine  (cytosol)
   Genes: ilvK or ilvE

12. 2-aceto-2-hydroxybutanoate synthase, EC 2.2.1.6
   2-Oxobutanoate + H+ + Pyruvate → (S)-2-Aceto-2-hydroxybutanoate + CO2  (cytosol)
   Genes: alsS or (ilvB and ilvH)

13. Ketol-acid reductoisomerase (2-Acetolactate), EC 1.1.1.86
   (S)-2-Aceto-2-hydroxybutanoate + H+ + Nicotinamide adenine dinucleotide phosphate - reduced → (R)-2,3-Dihydroxy-3-methylpentanoate + Nicotinamide adenine dinucleotide phosphate  (cytosol)
   Genes: ilvC

14. Dihydroxy-acid dehydratase (2,3-dihydroxy-3-methylpentanoate), EC 4.2.1.9
   (R)-2,3-Dihydroxy-3-methylpentanoate → (S)-3-Methyl-2-oxopentanoate + H2O  (cytosol)
   Genes: ilvD

15. Isoleucine transaminase, EC 2.6.1.42
   (S)-3-Methyl-2-oxopentanoate + L-Glutamate → 2-Oxoglutarate + L-Isoleucine  (cytosol)
   Genes: ilvE or ilvK